# Integrated stress response (ISR) signaling pathway - Rhodococcus sp. W8901
KEGG pathway rhwq04156
Organism: Rhodococcus sp. W8901 (Prokaryotes > Bacteria > Actinomycetota > Rhodococcus)
Derived from the reference map by orthology, which does not show that the pathway is active here.
Only part of this genome's gene assignments is listed here.
Class: Cellular Processes > Cell growth and death

## Genes
  dnaK (HUN07_22860): molecular chaperone DnaK [K04043]
  groL (HUN07_20065): chaperonin GroEL [K04077; EC 5.6.1.7]
  groL (HUN07_22005): chaperonin GroEL [K04077; EC 5.6.1.7]
  groL (HUN07_25070): chaperonin GroEL [K04077; EC 5.6.1.7]
